One subsystem of AGORA2 Staphylococcus aureus M0823, a genome-scale metabolic model of Staphylococcus aureus M0823, version 2.01: 3 reactions and 2 genes.

reaction | equation | compartment | EC | gene rule | PMID
6, 7-Dihydropteridine Reductase | 6,7-dihydrobiopterin + proton + Nicotinamide adenine dinucleotide - reduced → Nicotinamide adenine dinucleotide + 5,6,7,8-tetrahydrobiopterin | cytosol | 1.5.1.34 | U3K_RS17060 | -
GTP Cyclohydrolase I | GTP + Water → 7,8-dihydroneopterin 3-triphosphate(4-) + Formate + proton | cytosol | 3.5.4.16 | 1158699.3.490_2.peg | -
NADPH:6, 7-Dihydropteridine Oxidoreductase Ec:1.5.1.34 | 6,7-dihydrobiopterin + proton + Nicotinamide adenine dinucleotide phosphate - reduced → Nicotinamide adenine dinucleotide phosphate + 5,6,7,8-tetrahydrobiopterin | cytosol | - | U3K_RS17060 | -

Subsystem: Tetrahydrobiopterin metabolism